A KEGG organism pathway
Organism: Qipengyuania flava (Prokaryotes > Bacteria > Alphaproteobacteria > Qipengyuania) (part 1 of 2)
Derived from the reference map by orthology, which does not show that the pathway is active here.

## Reaction sequence 1
1. Pyruvate <=> (S)-2-Acetolactate. (S)-2-Acetolactate + CO2 <=> 2 Pyruvate (R00226, EC 2.2.1.6). Catalysed by acetolactate synthase I/II/III large subunit: CHH26_02135, CHH26_05650, ilvB (CHH26_08895), CHH26_10315, CHH26_10535; acetolactate synthase I/III small subunit: CHH26_08905.
2. (S)-2-Acetolactate <=> 3-Hydroxy-3-methyl-2-oxobutanoic acid (R05071, EC 1.1.1.86). Catalysed by ketol-acid reductoisomerase: CHH26_08910.
3. 3-Hydroxy-3-methyl-2-oxobutanoic acid <=> (R)-2,3-Dihydroxy-3-methylbutanoate. (R)-2,3-Dihydroxy-3-methylbutanoate + NADP+ <=> 3-Hydroxy-3-methyl-2-oxobutanoic acid + NADPH + H+ (R04440, EC 1.1.1.86). Catalysed by ketol-acid reductoisomerase: CHH26_08910.
Alternative to steps 2-3: (S)-2-Acetolactate => (R)-2,3-Dihydroxy-3-methylbutanoate. (R)-2,3-Dihydroxy-3-methylbutanoate + NADP+ <=> (S)-2-Acetolactate + NADPH + H+ (R04439, EC 1.1.1.86). Catalysed by ketol-acid reductoisomerase: CHH26_08910.
4. (R)-2,3-Dihydroxy-3-methylbutanoate <=> 3-Methyl-2-oxobutanoic acid. (R)-2,3-Dihydroxy-3-methylbutanoate <=> 3-Methyl-2-oxobutanoic acid + H2O (R04441, EC 4.2.1.9). Catalysed by dihydroxy-acid dehydratase: CHH26_07580.
5. 3-Methyl-2-oxobutanoic acid <=> L-Valine. L-Valine + 2-Oxoglutarate <=> 3-Methyl-2-oxobutanoic acid + L-Glutamate (R01214, EC 2.6.1.42). Catalysed by branched-chain amino acid aminotransferase: CHH26_09745.
6. New starting compound: 2-Oxobutanoate <=> (S)-2-Aceto-2-hydroxybutanoate. Pyruvate + 2-Oxobutanoate <=> (S)-2-Aceto-2-hydroxybutanoate + CO2 (R08648, EC 2.2.1.6). Catalysed by acetolactate synthase I/II/III large subunit: CHH26_02135, CHH26_05650, ilvB, CHH26_10315, CHH26_10535; acetolactate synthase I/III small subunit: CHH26_08905.
7. (S)-2-Aceto-2-hydroxybutanoate <=> (R)-3-Hydroxy-3-methyl-2-oxopentanoate (R05069, EC 1.1.1.86). Catalysed by ketol-acid reductoisomerase: CHH26_08910.
8. (R)-3-Hydroxy-3-methyl-2-oxopentanoate <=> (R)-2,3-Dihydroxy-3-methylpentanoate. (R)-2,3-Dihydroxy-3-methylpentanoate + NADP+ <=> (R)-3-Hydroxy-3-methyl-2-oxopentanoate + NADPH + H+ (R05068, EC 1.1.1.86). Catalysed by ketol-acid reductoisomerase: CHH26_08910.
9. (R)-2,3-Dihydroxy-3-methylpentanoate <=> (S)-3-Methyl-2-oxopentanoic acid. (R)-2,3-Dihydroxy-3-methylpentanoate <=> (S)-3-Methyl-2-oxopentanoic acid + H2O (R05070, EC 4.2.1.9). Catalysed by dihydroxy-acid dehydratase: CHH26_07580.
10. (S)-3-Methyl-2-oxopentanoic acid <=> L-Isoleucine. L-Isoleucine + 2-Oxoglutarate <=> (S)-3-Methyl-2-oxopentanoic acid + L-Glutamate (R02199, EC 2.6.1.42). Catalysed by branched-chain amino acid aminotransferase: CHH26_09745.

## Reaction sequence 2
1. 5-Phospho-alpha-D-ribose 1-diphosphate <=> 1-(5-Phospho-D-ribosyl)-ATP. 1-(5-Phospho-D-ribosyl)-ATP + Diphosphate <=> ATP + 5-Phospho-alpha-D-ribose 1-diphosphate (R01071, EC 2.4.2.17). Catalysed by ATP phosphoribosyltransferase: CHH26_11445; ATP phosphoribosyltransferase regulatory subunit: CHH26_12135.
2. 1-(5-Phospho-D-ribosyl)-ATP <=> Phosphoribosyl-AMP. 1-(5-Phospho-D-ribosyl)-ATP + H2O <=> Phosphoribosyl-AMP + Diphosphate (R04035, EC 3.6.1.31). Catalysed by phosphoribosyl-ATP pyrophosphohydrolase: CHH26_03120.
3. Phosphoribosyl-AMP <=> 5-(5-Phospho-D-ribosylaminoformimino)-1-(5-phosphoribosyl)-imidazole-4-carboxamide. Phosphoribosyl-AMP + H2O <=> 5-(5-Phospho-D-ribosylaminoformimino)-1-(5-phosphoribosyl)-imidazole-4-carboxamide (R04037, EC 3.5.4.19). Catalysed by phosphoribosyl-AMP cyclohydrolase: CHH26_08505.
4. 5-(5-Phospho-D-ribosylaminoformimino)-1-(5-phosphoribosyl)-imidazole-4-carboxamide <=> N-(5'-Phospho-D-1'-ribulosylformimino)-5-amino-1-(5''-phospho-D-ribosyl)-4-imidazolecarboxamide (R04640, EC 5.3.1.16). Catalysed by phosphoribosylformimino-5-aminoimidazole carboxamide ribotide isomerase: hisA (CHH26_03110).
5. N-(5'-Phospho-D-1'-ribulosylformimino)-5-amino-1-(5''-phospho-D-ribosyl)-4-imidazolecarboxamide <=> D-erythro-1-(Imidazol-4-yl)glycerol 3-phosphate. N-(5'-Phospho-D-1'-ribulosylformimino)-5-amino-1-(5''-phospho-D-ribosyl)-4-imidazolecarboxamide + L-Glutamine <=> D-erythro-1-(Imidazol-4-yl)glycerol 3-phosphate + 1-(5'-Phosphoribosyl)-5-amino-4-imidazolecarboxamide + L-Glutamate (R04558, EC 4.3.2.10). Catalysed by imidazole glycerol-phosphate synthase subunit HisF: CHH26_03115; imidazole glycerol-phosphate synthase subunit HisH: hisH (CHH26_03105).
6. D-erythro-1-(Imidazol-4-yl)glycerol 3-phosphate <=> 3-(Imidazol-4-yl)-2-oxopropyl phosphate. D-erythro-1-(Imidazol-4-yl)glycerol 3-phosphate <=> 3-(Imidazol-4-yl)-2-oxopropyl phosphate + H2O (R03457, EC 4.2.1.19). Catalysed by imidazoleglycerol-phosphate dehydratase: CHH26_03100.
7. 3-(Imidazol-4-yl)-2-oxopropyl phosphate <=> L-Histidinol phosphate. L-Histidinol phosphate + 2-Oxoglutarate <=> 3-(Imidazol-4-yl)-2-oxopropyl phosphate + L-Glutamate (R03243, EC 2.6.1.9). Catalysed by histidinol-phosphate aminotransferase: CHH26_15130.
8. L-Histidinol phosphate <=> L-Histidinol. L-Histidinol phosphate + H2O <=> L-Histidinol + Orthophosphate (R03013, EC 3.1.3.15). Catalysed by histidinol-phosphatase: CHH26_01670.
9. L-Histidinol <=> L-Histidinal. L-Histidinol + NAD+ <=> L-Histidinal + NADH + H+ (R03012, EC 1.1.1.23). Catalysed by histidinol dehydrogenase: hisD (CHH26_11450).
10. L-Histidinal <=> L-Histidine. L-Histidinal + H2O + NAD+ <=> L-Histidine + NADH + H+ (R01163, EC 1.1.1.23). Catalysed by histidinol dehydrogenase: hisD.

## Reaction sequence 3
1. Phosphoenolpyruvate + D-Erythrose 4-phosphate <=> 2-Dehydro-3-deoxy-D-arabino-heptonate 7-phosphate. Phosphoenolpyruvate + D-Erythrose 4-phosphate + H2O <=> 2-Dehydro-3-deoxy-D-arabino-heptonate 7-phosphate + Orthophosphate (R01826, EC 2.5.1.54). Catalysed by 3-deoxy-7-phosphoheptulonate synthase: CHH26_05885.
2. 2-Dehydro-3-deoxy-D-arabino-heptonate 7-phosphate <=> 3-Dehydroquinate. 2-Dehydro-3-deoxy-D-arabino-heptonate 7-phosphate <=> 3-Dehydroquinate + Orthophosphate (R03083, EC 4.2.3.4). Catalysed by 3-dehydroquinate synthase: CHH26_09670.
3. 3-Dehydroquinate <=> 3-Dehydroshikimate. 3-Dehydroquinate <=> 3-Dehydroshikimate + H2O (R03084, EC 4.2.1.10). Catalysed by 3-dehydroquinate dehydratase II: CHH26_10890.
4. 3-Dehydroshikimate <=> Shikimate. Shikimate + NADP+ <=> 3-Dehydroshikimate + NADPH + H+ (R02413, EC 1.1.1.25). Catalysed by shikimate dehydrogenase: CHH26_01055.
5. Shikimate <=> Shikimate 3-phosphate. ATP + Shikimate <=> ADP + Shikimate 3-phosphate (R02412, EC 2.7.1.71). Catalysed by shikimate kinase: CHH26_09665.
6. Shikimate 3-phosphate <=> 5-O-(1-Carboxyvinyl)-3-phosphoshikimate. Phosphoenolpyruvate + Shikimate 3-phosphate <=> Orthophosphate + 5-O-(1-Carboxyvinyl)-3-phosphoshikimate (R03460, EC 2.5.1.19). Catalysed by 3-phosphoshikimate 1-carboxyvinyltransferase: aroA (CHH26_07045).
7. 5-O-(1-Carboxyvinyl)-3-phosphoshikimate <=> Chorismate. 5-O-(1-Carboxyvinyl)-3-phosphoshikimate <=> Chorismate + Orthophosphate (R01714, EC 4.2.3.5). Catalysed by chorismate synthase: CHH26_15000.

## Reaction sequence 4
1. Chorismate <=> Anthranilate. Chorismate + Ammonia <=> Anthranilate + Pyruvate + H2O (R00985, EC 4.1.3.27). Catalysed by anthranilate synthase component I: trpE (CHH26_07960); anthranilate synthase component II: CHH26_07945. Alternatively: Chorismate + L-Glutamine <=> Anthranilate + Pyruvate + L-Glutamate (R00986, EC 4.1.3.27). Catalysed by anthranilate synthase component I: trpE; anthranilate synthase component II: CHH26_07945.
2. Anthranilate <=> N-(5-Phospho-D-ribosyl)anthranilate. N-(5-Phospho-D-ribosyl)anthranilate + Diphosphate <=> Anthranilate + 5-Phospho-alpha-D-ribose 1-diphosphate (R01073, EC 2.4.2.18). Catalysed by anthranilate phosphoribosyltransferase: trpD (CHH26_07940).
3. N-(5-Phospho-D-ribosyl)anthranilate <=> 1-(2-Carboxyphenylamino)-1-deoxy-D-ribulose 5-phosphate (R03509, EC 5.3.1.24). Catalysed by phosphoribosylanthranilate isomerase: CHH26_06945.
4. 1-(2-Carboxyphenylamino)-1-deoxy-D-ribulose 5-phosphate <=> Indoleglycerol phosphate. 1-(2-Carboxyphenylamino)-1-deoxy-D-ribulose 5-phosphate <=> Indoleglycerol phosphate + CO2 + H2O (R03508, EC 4.1.1.48). Catalysed by indole-3-glycerol phosphate synthase: CHH26_07935.
5. Indoleglycerol phosphate <=> L-Tryptophan. L-Serine + Indoleglycerol phosphate <=> L-Tryptophan + D-Glyceraldehyde 3-phosphate + H2O (R02722, EC 4.2.1.20). Catalysed by tryptophan synthase alpha chain: CHH26_06935; tryptophan synthase beta chain: trpB (CHH26_06940).

## Reaction sequence 5
1. Acetyl-CoA + Oxaloacetate <=> Citrate. Citrate + CoA <=> Acetyl-CoA + H2O + Oxaloacetate (R00351, EC 2.3.3.1). Catalysed by citrate synthase: CHH26_07915.
2. Citrate <=> cis-Aconitate. Citrate <=> cis-Aconitate + H2O (R01325, EC 4.2.1.3). Catalysed by aconitate hydratase: acnA (CHH26_14970).
3. cis-Aconitate <=> Isocitrate. Isocitrate <=> cis-Aconitate + H2O (R01900, EC 4.2.1.3). Catalysed by aconitate hydratase: acnA.
4. Isocitrate <=> Glyoxylate. Isocitrate <=> Succinate + Glyoxylate (R00479, EC 4.1.3.1). Catalysed by isocitrate/methylisocitrate lyase: CHH26_09120.
5. Acetyl-CoA + Glyoxylate <=> (S)-Malate. (S)-Malate + CoA <=> Acetyl-CoA + H2O + Glyoxylate (R00472, EC 2.3.3.9). Catalysed by malate synthase: CHH26_05400.
6. (S)-Malate <=> Oxaloacetate. (S)-Malate + NAD+ <=> Oxaloacetate + NADH + H+ (R00342, EC 1.1.1.37). Catalysed by malate dehydrogenase: mdh (CHH26_06480).

## Reaction sequence 6
1. L-Aspartate <=> 4-Phospho-L-aspartate. ATP + L-Aspartate <=> ADP + 4-Phospho-L-aspartate (R00480, EC 2.7.2.4). Catalysed by aspartate kinase: CHH26_02470.
2. 4-Phospho-L-aspartate <=> L-Aspartate 4-semialdehyde. L-Aspartate 4-semialdehyde + Orthophosphate + NADP+ <=> 4-Phospho-L-aspartate + NADPH + H+ (R02291, EC 1.2.1.11). Catalysed by aspartate-semialdehyde dehydrogenase: CHH26_07110.
3. L-Aspartate 4-semialdehyde <=> L-Homoserine. L-Homoserine + NAD+ <=> L-Aspartate 4-semialdehyde + NADH + H+ (R01773, EC 1.1.1.3). Catalysed by homoserine dehydrogenase: CHH26_01650. Alternatively: L-Homoserine + NADP+ <=> L-Aspartate 4-semialdehyde + NADPH + H+ (R01775, EC 1.1.1.3). Catalysed by homoserine dehydrogenase: CHH26_01650.
4. L-Homoserine <=> O-Phospho-L-homoserine. ATP + L-Homoserine <=> ADP + O-Phospho-L-homoserine (R01771, EC 2.7.1.39). Catalysed by homoserine kinase type II: CHH26_12460.
5. O-Phospho-L-homoserine <=> L-Threonine. O-Phospho-L-homoserine + H2O <=> L-Threonine + Orthophosphate (R01466, EC 4.2.3.1). Catalysed by threonine synthase: CHH26_11190.

## Reaction sequence 7 (genes listed for only part of it)
1. Geranylgeranyl diphosphate <=> Prephytoene diphosphate. 2 Geranylgeranyl diphosphate <=> Diphosphate + Prephytoene diphosphate (R02065, EC 2.5.1.32). Catalysed by 15-cis-phytoene synthase: CHH26_08095, CHH26_13530.
2. Prephytoene diphosphate <=> 15-cis-Phytoene. Prephytoene diphosphate <=> Diphosphate + 15-cis-Phytoene (R04218, EC 2.5.1.32). Catalysed by 15-cis-phytoene synthase: CHH26_08095, CHH26_13530.
3. 15-cis-Phytoene <=> 15,9'-dicis-Phytofluene. Reaction R09653. No gene is listed for this step.
4. 15,9'-dicis-Phytofluene <=> 9,15,9'-tricis-zeta-Carotene. Reaction R09654. No gene is listed for this step.
5. 9,15,9'-tricis-zeta-Carotene <=> 9,9'-dicis-zeta-Carotene. Reaction R09655. No gene is listed for this step.
6. 9,9'-dicis-zeta-Carotene <=> 7,9,9'-tricis-Neurosporene. Reaction R09656. No gene is listed for this step.
7. 7,9,9'-tricis-Neurosporene <=> 7,9,7',9'-tetracis-Lycopene. Reaction R09658. No gene is listed for this step.
8. 7,9,7',9'-tetracis-Lycopene <=> Lycopene. Reaction R07512. No gene is listed for this step.
9. From the product of step 2: 15-cis-Phytoene <=> all-trans-Phytofluene. 15-cis-Phytoene + Acceptor <=> all-trans-Phytofluene + Reduced acceptor (R09692, EC 1.3.99.28, 1.3.99.29, 1.3.99.31). Catalysed by phytoene desaturase: CHH26_13520.
10. all-trans-Phytofluene <=> all-trans-zeta-Carotene. all-trans-Phytofluene + Acceptor <=> all-trans-zeta-Carotene + Reduced acceptor (R04787, EC 1.3.99.28, 1.3.99.29, 1.3.99.31). Catalysed by phytoene desaturase: CHH26_13520.
11. all-trans-zeta-Carotene <=> all-trans-Neurosporene. all-trans-zeta-Carotene + Reduced acceptor + Oxygen <=> all-trans-Neurosporene + 2 H2O + Acceptor (R04798, EC 1.3.99.26, 1.3.99.28, 1.3.99.31). Catalysed by phytoene desaturase: CHH26_13520.
12. all-trans-Neurosporene <=> Lycopene. all-trans-Neurosporene + Reduced acceptor + Oxygen <=> Lycopene + Acceptor + 2 H2O (R04800, EC 1.3.99.26, 1.3.99.31). Catalysed by phytoene desaturase: CHH26_13520.

## Reaction sequence 8
1. 3-Methyl-2-oxobutanoic acid + Acetyl-CoA <=> alpha-Isopropylmalate. alpha-Isopropylmalate + CoA <=> Acetyl-CoA + 3-Methyl-2-oxobutanoic acid + H2O (R01213, EC 2.3.3.13). Catalysed by 2-isopropylmalate synthase: leuA (CHH26_08935).
2. alpha-Isopropylmalate <=> (2R,3S)-3-Isopropylmalate. alpha-Isopropylmalate <=> 2-Isopropylmaleate + H2O (R03968, EC 4.2.1.33). Catalysed by 3-isopropylmalate/(R)-2-methylmalate dehydratase large subunit: leuC (CHH26_04725); 3-isopropylmalate/(R)-2-methylmalate dehydratase small subunit: leuD (CHH26_04710). Then: (2R,3S)-3-Isopropylmalate <=> 2-Isopropylmaleate + H2O (R04001, EC 4.2.1.33). Catalysed by 3-isopropylmalate/(R)-2-methylmalate dehydratase large subunit: leuC; 3-isopropylmalate/(R)-2-methylmalate dehydratase small subunit: leuD.
3. (2R,3S)-3-Isopropylmalate => 4-Methyl-2-oxopentanoate. (2R,3S)-3-Isopropylmalate + NAD+ <=> (2S)-2-Isopropyl-3-oxosuccinate + NADH + H+ (R04426, EC 1.1.1.85). Catalysed by 3-isopropylmalate dehydrogenase: leuB (CHH26_06130). Then: 4-Methyl-2-oxopentanoate + CO2 <=> (2S)-2-Isopropyl-3-oxosuccinate (R01652). Non-enzymatic.

## Reaction sequence 9
1. Lycopene <=> gamma-Carotene (R05341, EC 5.5.1.19). Catalysed by lycopene beta-cyclase: crtY (CHH26_13515).
2. gamma-Carotene <=> beta-Carotene (R03824, EC 5.5.1.19). Catalysed by lycopene beta-cyclase: crtY.
3. beta-Carotene <=> beta-Cryptoxanthin. beta-Carotene + 2 Reduced ferredoxin + H+ + Oxygen <=> beta-Cryptoxanthin + 2 Oxidized ferredoxin + H2O (R07558, EC 1.14.15.24). Catalysed by beta-carotene 3-hydroxylase: CHH26_04735.
4. beta-Cryptoxanthin <=> Zeaxanthin. beta-Cryptoxanthin + 2 Reduced ferredoxin + H+ + Oxygen <=> Zeaxanthin + 2 Oxidized ferredoxin + H2O (R07559, EC 1.14.15.24). Catalysed by beta-carotene 3-hydroxylase: CHH26_04735.

## Reaction sequence 10
1. Chorismate <=> Prephenate (R01715, EC 5.4.99.5). Catalysed by chorismate mutase: CHH26_10780.
2. Prephenate <=> Phenylpyruvate. Prephenate <=> Phenylpyruvate + H2O + CO2 (R01373, EC 4.2.1.51). Catalysed by prephenate dehydratase: CHH26_14890.
3. Phenylpyruvate <=> L-Phenylalanine. L-Phenylalanine + 2-Oxoglutarate <=> Phenylpyruvate + L-Glutamate (R00694, EC 2.6.1.57, 2.6.1.9). Catalysed by histidinol-phosphate aminotransferase: CHH26_15130; aromatic-amino-acid transaminase: CHH26_04315.

## Reaction sequence 11
1. Chorismate <=> Prephenate. Reaction R01715 (CHH26_10780), as in step 1 of reaction sequence 10.
2. Prephenate <=> L-Arogenate. Oxaloacetate + L-Arogenate <=> L-Aspartate + Prephenate (R01731, EC 2.6.1.57). Catalysed by aromatic-amino-acid transaminase: CHH26_04315.
3. L-Arogenate <=> L-Tyrosine. L-Arogenate + NAD+ <=> L-Tyrosine + CO2 + NADH + H+ (R00732, EC 1.3.1.43). Catalysed by cyclohexadieny/prephenate dehydrogenase: CHH26_15135.

## Reaction sequence 12
1. L-Serine <=> O-Acetyl-L-serine. L-Serine + Acetyl-CoA <=> O-Acetyl-L-serine + CoA (R00586, EC 2.3.1.30). Catalysed by serine O-acetyltransferase: CHH26_05480.
2. O-Acetyl-L-serine + Hydrogen sulfide <=> L-Cysteine. O-Acetyl-L-serine + Hydrogen sulfide <=> L-Cysteine + Acetate (R00897, EC 2.5.1.47). Catalysed by cysteine synthase: cysK (CHH26_08485), CHH26_12295, CHH26_13585.

## Reaction sequence 13 (genes listed for only part of it)
1. GTP <=> 2,5-Diamino-6-(5-phospho-D-ribosylamino)pyrimidin-4(3H)-one. GTP + 4 H2O <=> Formate + 2,5-Diamino-6-(5-phospho-D-ribosylamino)pyrimidin-4(3H)-one + 2 Orthophosphate (R00425, EC 3.5.4.25). Catalysed by GTP cyclohydrolase II: ribA (CHH26_00180); 3,4-dihydroxy 2-butanone 4-phosphate synthase / GTP cyclohydrolase II: ribB (CHH26_08645).
2. 2,5-Diamino-6-(5-phospho-D-ribosylamino)pyrimidin-4(3H)-one <=> 5-Amino-6-(5'-phosphoribosylamino)uracil. 2,5-Diamino-6-(5-phospho-D-ribosylamino)pyrimidin-4(3H)-one + H2O <=> 5-Amino-6-(5'-phosphoribosylamino)uracil + Ammonia (R03459, EC 3.5.4.26). Catalysed by diaminohydroxyphosphoribosylaminopyrimidine deaminase / 5-amino-6-(5-phosphoribosylamino)uracil reductase: ribD (CHH26_04340).
3. 5-Amino-6-(5'-phosphoribosylamino)uracil <=> 5-Amino-6-(5'-phospho-D-ribitylamino)uracil. 5-Amino-6-(5'-phospho-D-ribitylamino)uracil + NADP+ <=> 5-Amino-6-(5'-phosphoribosylamino)uracil + NADPH + H+ (R03458, EC 1.1.1.193). Catalysed by diaminohydroxyphosphoribosylaminopyrimidine deaminase / 5-amino-6-(5-phosphoribosylamino)uracil reductase: ribD.
4. 5-Amino-6-(5'-phospho-D-ribitylamino)uracil <=> 5-Amino-6-(1-D-ribitylamino)uracil. Reaction R07280. No gene is listed for this step.
5. New starting compound: D-Ribulose 5-phosphate <=> L-3,4-Dihydroxybutan-2-one 4-phosphate. D-Ribulose 5-phosphate <=> L-3,4-Dihydroxybutan-2-one 4-phosphate + Formate (R07281, EC 4.1.99.12). Catalysed by 3,4-dihydroxy 2-butanone 4-phosphate synthase / GTP cyclohydrolase II: ribB.
6. 5-Amino-6-(1-D-ribitylamino)uracil + L-3,4-Dihydroxybutan-2-one 4-phosphate <=> 6,7-Dimethyl-8-(D-ribityl)lumazine. 5-Amino-6-(1-D-ribitylamino)uracil + L-3,4-Dihydroxybutan-2-one 4-phosphate <=> 6,7-Dimethyl-8-(D-ribityl)lumazine + 2 H2O + Orthophosphate (R04457, EC 2.5.1.78). Catalysed by 6,7-dimethyl-8-ribityllumazine synthase: CHH26_08650.
7. 6,7-Dimethyl-8-(D-ribityl)lumazine <=> Riboflavin. 2 6,7-Dimethyl-8-(D-ribityl)lumazine <=> Riboflavin + 5-Amino-6-(1-D-ribitylamino)uracil (R00066, EC 2.5.1.9). Catalysed by riboflavin synthase: CHH26_04335.
8. Riboflavin <=> FMN. ATP + Riboflavin <=> ADP + FMN (R00549, EC 2.7.1.26). Catalysed by riboflavin kinase / FMN adenylyltransferase: ribF (CHH26_01475).
9. FMN <=> FAD. ATP + FMN <=> Diphosphate + FAD (R00161, EC 2.7.7.2). Catalysed by riboflavin kinase / FMN adenylyltransferase: ribF.

## Reaction sequence 14 (genes listed for only part of it)
1. L-Glutamate <=> L-Glutamyl-tRNA(Glu). tRNA(Glu) + L-Glutamate + ATP <=> L-Glutamyl-tRNA(Glu) + Diphosphate + AMP (R05578, EC 6.1.1.17). Catalysed by glutamyl-tRNA synthetase: CHH26_02390, CHH26_07920.
2. L-Glutamyl-tRNA(Glu) <=> (S)-4-Amino-5-oxopentanoate. Reaction R04109. No gene is listed for this step.
3. (S)-4-Amino-5-oxopentanoate <=> 5-Aminolevulinate. Reaction R02272. No gene is listed for this step.
4. 5-Aminolevulinate <=> Porphobilinogen. 2 5-Aminolevulinate <=> Porphobilinogen + 2 H2O (R00036, EC 4.2.1.24). Catalysed by porphobilinogen synthase: CHH26_01210.
5. Porphobilinogen <=> Hydroxymethylbilane. 4 Porphobilinogen + H2O <=> Hydroxymethylbilane + 4 Ammonia (R00084, EC 2.5.1.61). Catalysed by hydroxymethylbilane synthase: CHH26_05235.
6. Hydroxymethylbilane <=> Uroporphyrinogen III. Hydroxymethylbilane <=> Uroporphyrinogen III + H2O (R03165, EC 4.2.1.75). Catalysed by uroporphyrinogen-III synthase: CHH26_05240.
7. Uroporphyrinogen III <=> Coproporphyrinogen III. Uroporphyrinogen III <=> Coproporphyrinogen III + 4 CO2 (R03197, EC 4.1.1.37). Catalysed by uroporphyrinogen decarboxylase: CHH26_01070.
8. Coproporphyrinogen III <=> Protoporphyrinogen IX. Coproporphyrinogen III + Oxygen <=> Protoporphyrinogen IX + 2 CO2 + 2 H2O (R03220, EC 1.3.3.3). Catalysed by coproporphyrinogen III oxidase: CHH26_14685. Alternatively: Coproporphyrinogen III + 2 S-Adenosyl-L-methionine <=> Protoporphyrinogen IX + 2 CO2 + 2 L-Methionine + 2 5'-Deoxyadenosine (R06895, EC 1.3.98.3). Catalysed by oxygen-independent coproporphyrinogen III oxidase: CHH26_10075.
9. Protoporphyrinogen IX => Protoporphyrin. Protoporphyrinogen IX + 3 Acceptor <=> Protoporphyrin + 3 Reduced acceptor (R12605, EC 1.3.99.-). Catalysed by protoporphyrinogen IX oxidase: CHH26_01075.
10. Protoporphyrin <=> Heme. Protoporphyrin + Fe2+ <=> Heme + 2 H+ (R00310, EC 4.98.1.1). Catalysed by protoporphyrin/coproporphyrin ferrochelatase: CHH26_03515.

## Reaction sequence 15 (genes listed for only part of it)
1. D-Glyceraldehyde 3-phosphate + Pyruvate <=> 1-Deoxy-D-xylulose 5-phosphate. Pyruvate + D-Glyceraldehyde 3-phosphate <=> 1-Deoxy-D-xylulose 5-phosphate + CO2 (R05636, EC 2.2.1.7). Catalysed by 1-deoxy-D-xylulose-5-phosphate synthase: CHH26_00610.
2. 1-Deoxy-D-xylulose 5-phosphate <=> 2-C-Methyl-D-erythritol 4-phosphate. 2-C-Methyl-D-erythritol 4-phosphate + NADP+ <=> 1-Deoxy-D-xylulose 5-phosphate + NADPH + H+ (R05688, EC 1.1.1.267). Catalysed by 1-deoxy-D-xylulose-5-phosphate reductoisomerase: CHH26_10645.
3. 2-C-Methyl-D-erythritol 4-phosphate <=> 4-(Cytidine 5'-diphospho)-2-C-methyl-D-erythritol. 2-C-Methyl-D-erythritol 4-phosphate + CTP <=> 4-(Cytidine 5'-diphospho)-2-C-methyl-D-erythritol + Diphosphate (R05633, EC 2.7.7.60). Catalysed by 2-C-methyl-D-erythritol 4-phosphate cytidylyltransferase / 2-C-methyl-D-erythritol 2,4-cyclodiphosphate synthase: CHH26_08155.
4. 4-(Cytidine 5'-diphospho)-2-C-methyl-D-erythritol <=> 2-Phospho-4-(cytidine 5'-diphospho)-2-C-methyl-D-erythritol. 4-(Cytidine 5'-diphospho)-2-C-methyl-D-erythritol + ATP <=> 2-Phospho-4-(cytidine 5'-diphospho)-2-C-methyl-D-erythritol + ADP (R05634, EC 2.7.1.148). Catalysed by 4-diphosphocytidyl-2-C-methyl-D-erythritol kinase: CHH26_07570.
5. 2-Phospho-4-(cytidine 5'-diphospho)-2-C-methyl-D-erythritol <=> 2-C-Methyl-D-erythritol 2,4-cyclodiphosphate. 2-Phospho-4-(cytidine 5'-diphospho)-2-C-methyl-D-erythritol <=> 2-C-Methyl-D-erythritol 2,4-cyclodiphosphate + CMP (R05637, EC 4.6.1.12). Catalysed by 2-C-methyl-D-erythritol 4-phosphate cytidylyltransferase / 2-C-methyl-D-erythritol 2,4-cyclodiphosphate synthase: CHH26_08155.
6. 2-C-Methyl-D-erythritol 2,4-cyclodiphosphate <=> 1-Hydroxy-2-methyl-2-butenyl 4-diphosphate. 2-C-Methyl-D-erythritol 2,4-cyclodiphosphate + 2 Reduced ferredoxin <=> 1-Hydroxy-2-methyl-2-butenyl 4-diphosphate + H2O + 2 Oxidized ferredoxin (R08689, EC 1.17.7.1). Catalysed by (E)-4-hydroxy-3-methylbut-2-enyl-diphosphate synthase: CHH26_14945. Alternatively: 1-Hydroxy-2-methyl-2-butenyl 4-diphosphate + H2O + Oxidized flavodoxin <=> 2-C-Methyl-D-erythritol 2,4-cyclodiphosphate + Reduced flavodoxin (R10859, EC 1.17.7.3). Catalysed by (E)-4-hydroxy-3-methylbut-2-enyl-diphosphate synthase: CHH26_14945.
7. 1-Hydroxy-2-methyl-2-butenyl 4-diphosphate <=> Isopentenyl diphosphate. 1-Hydroxy-2-methyl-2-butenyl 4-diphosphate + 2 Reduced ferredoxin + 2 H+ <=> Isopentenyl diphosphate + 2 Oxidized ferredoxin + H2O (R05884, EC 1.17.7.4). Catalysed by 4-hydroxy-3-methylbut-2-en-1-yl diphosphate reductase: CHH26_12455.
8. Isopentenyl diphosphate <=> Dimethylallyl diphosphate. Reaction R01123. No gene is listed for this step.

## Reaction sequence 16 (genes listed for only part of it)
1. Chorismate <=> 4-Hydroxybenzoate. Reaction R01302. No gene is listed for this step.
2. 4-Hydroxybenzoate + all-trans-Polyprenyl diphosphate <=> 4-Hydroxy-3-polyprenylbenzoate. all-trans-Polyprenyl diphosphate + 4-Hydroxybenzoate <=> 4-Hydroxy-3-polyprenylbenzoate + Diphosphate (R05000, EC 2.5.1.39). Catalysed by 4-hydroxybenzoate polyprenyltransferase: CHH26_11050.
3. 4-Hydroxy-3-polyprenylbenzoate <=> 2-Polyprenylphenol. Reaction R04985. No gene is listed for this step.
4. 2-Polyprenylphenol <=> 2-Polyprenyl-6-hydroxyphenol. Reaction R08768. No gene is listed for this step.
5. 2-Polyprenyl-6-hydroxyphenol <=> 2-Polyprenyl-6-methoxyphenol. 2-Polyprenyl-6-hydroxyphenol + S-Adenosyl-L-methionine <=> 2-Polyprenyl-6-methoxyphenol + S-Adenosyl-L-homocysteine (R08769, EC 2.1.1.222). Catalysed by 2-polyprenyl-6-hydroxyphenyl methylase / 3-demethylubiquinone-9 3-methyltransferase: CHH26_02465.
6. 2-Polyprenyl-6-methoxyphenol <=> 2-Methoxy-6-all-trans-polyprenyl-1,4-benzoquinol. 2-Polyprenyl-6-methoxyphenol + Oxygen <=> 2-Methoxy-6-all-trans-polyprenyl-1,4-benzoquinol + H2O (R12658, EC 1.14.13.-). Catalysed by 2-octaprenyl-6-methoxyphenol hydroxylase: CHH26_05250.
7. 2-Methoxy-6-all-trans-polyprenyl-1,4-benzoquinol <=> 5-Methoxy-2-methyl-3-(all-trans-polyprenyl)benzene-1,4-diol. S-Adenosyl-L-methionine + 2-Methoxy-6-all-trans-polyprenyl-1,4-benzoquinol <=> S-Adenosyl-L-homocysteine + 5-Methoxy-2-methyl-3-(all-trans-polyprenyl)benzene-1,4-diol (R09737, EC 2.1.1.201). Catalysed by demethylmenaquinone methyltransferase / 2-methoxy-6-polyprenyl-1,4-benzoquinol methylase: ubiE (CHH26_15090).
8. 5-Methoxy-2-methyl-3-(all-trans-polyprenyl)benzene-1,4-diol <=> 3-Demethylubiquinol. 5-Methoxy-2-methyl-3-(all-trans-polyprenyl)benzene-1,4-diol + Reduced acceptor + Oxygen <=> 3-Demethylubiquinol + Acceptor + H2O (R12067, EC 1.14.99.60). Catalysed by 3-demethoxyubiquinol 3-hydroxylase: CHH26_01330.
9. 3-Demethylubiquinol <=> Ubiquinol. S-Adenosyl-L-methionine + 3-Demethylubiquinol <=> S-Adenosyl-L-homocysteine + Ubiquinol (R12657, EC 2.1.1.64). Catalysed by 2-polyprenyl-6-hydroxyphenyl methylase / 3-demethylubiquinone-9 3-methyltransferase: CHH26_02465.

## Reaction sequence 17 (genes listed for only part of it)
1. L-Glutamyl-tRNA(Glu) <=> (S)-4-Amino-5-oxopentanoate. Reaction R04109. No gene is listed for this step.
2. (S)-4-Amino-5-oxopentanoate <=> 5-Aminolevulinate. Reaction R02272. No gene is listed for this step.
3. 5-Aminolevulinate <=> Porphobilinogen. Reaction R00036 (CHH26_01210), as in step 4 of reaction sequence 14.
4. Porphobilinogen <=> Hydroxymethylbilane. Reaction R00084 (CHH26_05235), as in step 5 of reaction sequence 14.
5. Hydroxymethylbilane <=> Uroporphyrinogen III. Reaction R03165 (CHH26_05240), as in step 6 of reaction sequence 14.
6. Uroporphyrinogen III <=> Precorrin 2. 2 S-Adenosyl-L-methionine + Uroporphyrinogen III <=> 2 S-Adenosyl-L-homocysteine + Precorrin 2 (R03194, EC 2.1.1.107). Catalysed by uroporphyrin-III C-methyltransferase / precorrin-2 dehydrogenase / sirohydrochlorin ferrochelatase: CHH26_12085; uroporphyrin-III C-methyltransferase: cobA (CHH26_05030).
7. Precorrin 2 <=> Sirohydrochlorin. Precorrin 2 + NAD+ <=> Sirohydrochlorin + NADH + H+ (R03947, EC 1.3.1.76). Catalysed by uroporphyrin-III C-methyltransferase / precorrin-2 dehydrogenase / sirohydrochlorin ferrochelatase: CHH26_12085.
8. Sirohydrochlorin <=> Siroheme. Siroheme + 2 H+ <=> Fe2+ + Sirohydrochlorin (R02864, EC 4.99.1.4). Catalysed by uroporphyrin-III C-methyltransferase / precorrin-2 dehydrogenase / sirohydrochlorin ferrochelatase: CHH26_12085.

## Reaction sequence 18 (genes listed for only part of it)
1. L-Aspartate <=> 4-Phospho-L-aspartate. Reaction R00480 (CHH26_02470), as in step 1 of reaction sequence 6.
2. 4-Phospho-L-aspartate <=> L-Aspartate 4-semialdehyde. Reaction R02291 (CHH26_07110), as in step 2 of reaction sequence 6.
3. L-Aspartate 4-semialdehyde <=> (2S,4S)-4-Hydroxy-2,3,4,5-tetrahydrodipicolinate. L-Aspartate 4-semialdehyde + Pyruvate <=> (2S,4S)-4-Hydroxy-2,3,4,5-tetrahydrodipicolinate + H2O (R10147, EC 4.3.3.7). Catalysed by 4-hydroxy-tetrahydrodipicolinate synthase: CHH26_06650.
4. (2S,4S)-4-Hydroxy-2,3,4,5-tetrahydrodipicolinate <=> 2,3,4,5-Tetrahydrodipicolinate. Reaction R04198 or R04199. No gene is listed for this step.
5. 2,3,4,5-Tetrahydrodipicolinate <=> LL-2,6-Diaminoheptanedioate. Reaction R07613. No gene is listed for this step.
6. LL-2,6-Diaminoheptanedioate <=> meso-2,6-Diaminoheptanedioate (R02735, EC 5.1.1.7). Catalysed by diaminopimelate epimerase: CHH26_10550.
7. meso-2,6-Diaminoheptanedioate <=> L-Lysine. meso-2,6-Diaminoheptanedioate <=> L-Lysine + CO2 (R00451, EC 4.1.1.20). Catalysed by diaminopimelate decarboxylase: CHH26_07625, lysA (CHH26_12080).

## Reaction sequence 19 (genes listed for only part of it)
1. Ammonia <=> L-Glutamine. ATP + L-Glutamate + Ammonia <=> ADP + Orthophosphate + L-Glutamine (R00253, EC 6.3.1.2). Catalysed by glutamine synthetase: glnA (CHH26_12360).
2. L-Glutamine <=> Carbamoyl phosphate. 2 ATP + L-Glutamine + HCO3- + H2O <=> 2 ADP + Orthophosphate + L-Glutamate + Carbamoyl phosphate (R00575, EC 6.3.5.5). Catalysed by carbamoyl-phosphate synthase large subunit: CHH26_08710; carbamoyl-phosphate synthase small subunit: CHH26_08720.
3. Carbamoyl phosphate <=> L-Citrulline. Carbamoyl phosphate + L-Ornithine <=> Orthophosphate + L-Citrulline (R01398, EC 2.1.3.3). Catalysed by ornithine carbamoyltransferase: argF (CHH26_01790).
4. L-Citrulline <=> N-(L-Arginino)succinate. ATP + L-Citrulline + L-Aspartate <=> AMP + Diphosphate + N-(L-Arginino)succinate (R01954, EC 6.3.4.5). Catalysed by argininosuccinate synthase: CHH26_06580.
5. N-(L-Arginino)succinate <=> L-Arginine. N-(L-Arginino)succinate <=> Fumarate + L-Arginine (R01086, EC 4.3.2.1). Catalysed by argininosuccinate lyase: argH (CHH26_12070).
6. L-Arginine <=> CO2 + Ammonia. Reaction R13308. No gene is listed for this step.

## Reaction sequence 20 (genes listed for only part of it)
1. L-Valine <=> 3-Methyl-2-oxobutanoic acid. Reaction R01214 (CHH26_09745), as in step 5 of reaction sequence 1.
2. 3-Methyl-2-oxobutanoic acid <=> 2-Dehydropantoate. 5,10-Methylenetetrahydrofolate + 3-Methyl-2-oxobutanoic acid + H2O <=> Tetrahydrofolate + 2-Dehydropantoate (R01226, EC 2.1.2.11). Catalysed by 3-methyl-2-oxobutanoate hydroxymethyltransferase: panB (CHH26_09075).
3. 2-Dehydropantoate <=> (R)-Pantoate. Reaction R02472. No gene is listed for this step.
4. New starting compound: L-Aspartate <=> beta-Alanine. Reaction R00489. No gene is listed for this step.
5. (R)-Pantoate + beta-Alanine <=> Pantothenate. ATP + (R)-Pantoate + beta-Alanine <=> AMP + Diphosphate + Pantothenate (R02473, EC 6.3.2.1). Catalysed by pantoate--beta-alanine ligase: CHH26_01590.

## Reaction sequence 21 (genes listed for only part of it)
1. Dimethylallyl diphosphate + Isopentenyl diphosphate <=> Geranyl diphosphate. Dimethylallyl diphosphate + Isopentenyl diphosphate <=> Diphosphate + Geranyl diphosphate (R01658, EC 2.5.1.1). Catalysed by farnesyl diphosphate synthase: CHH26_08845.
2. Geranyl diphosphate + Isopentenyl diphosphate <=> trans,trans-Farnesyl diphosphate. Geranyl diphosphate + Isopentenyl diphosphate <=> Diphosphate + trans,trans-Farnesyl diphosphate (R02003, EC 2.5.1.10). Catalysed by farnesyl diphosphate synthase: CHH26_08845.
3. trans,trans-Farnesyl diphosphate + Isopentenyl diphosphate <=> Geranylgeranyl diphosphate. Reaction R02061. No gene is listed for this step.

## Reaction sequence 22 (genes listed for only part of it)
1. Lycopene <=> delta-Carotene. Reaction R06963. No gene is listed for this step.
2. delta-Carotene <=> alpha-Carotene (R06962, EC 5.5.1.19). Catalysed by lycopene beta-cyclase: crtY.
3. alpha-Carotene <=> Zeinoxanthin. alpha-Carotene + 2 Reduced ferredoxin + H+ + Oxygen <=> Zeinoxanthin + 2 Oxidized ferredoxin + H2O (R07530, EC 1.14.15.24). Catalysed by beta-carotene 3-hydroxylase: CHH26_04735.
4. Zeinoxanthin <=> Lutein. Reaction R07531. No gene is listed for this step.

## Further reactions
Delta7-Avenasterol <=> 5-Dehydroavenasterol. Delta7-Avenasterol + 2 Ferrocytochrome b5 + Oxygen + 2 H+ <=> 5-Dehydroavenasterol + 2 Ferricytochrome b5 + 2 H2O (R07486, EC 1.14.19.20). Catalysed by Delta7-sterol 5-desaturase: CHH26_00720.
Episterol <=> 5-Dehydroepisterol. Episterol + 2 Ferrocytochrome b5 + Oxygen + 2 H+ <=> 5-Dehydroepisterol + 2 Ferricytochrome b5 + 2 H2O (R07491, EC 1.14.19.20). Catalysed by Delta7-sterol 5-desaturase: CHH26_00720.
Acetyl-CoA <=> Acetoacetyl-CoA. 2 Acetyl-CoA <=> CoA + Acetoacetyl-CoA (R00238, EC 2.3.1.9). Catalysed by acetyl-CoA C-acetyltransferase: CHH26_00240, CHH26_00295, CHH26_04915, CHH26_04945, CHH26_05160, CHH26_07790, CHH26_09875, CHH26_12535.
2-Phosphoglycolate <=> Glycolate. 2-Phosphoglycolate + H2O <=> Glycolate + Orthophosphate (R01334, EC 3.1.3.18). Catalysed by phosphoglycolate phosphatase: CHH26_05495, CHH26_12660.
Hydrogen peroxide <=> Oxygen. 2 Hydrogen peroxide <=> Oxygen + 2 H2O (R00009, EC 1.11.1.6). Catalysed by catalase: CHH26_03355, CHH26_15020.
Glycine <=> L-Serine. 5,10-Methylenetetrahydrofolate + Glycine + H2O <=> Tetrahydrofolate + L-Serine (R00945, EC 2.1.2.1). Catalysed by glycine hydroxymethyltransferase: glyA (CHH26_08765).
Hydroxypyruvate <=> D-Glycerate. D-Glycerate + NAD+ <=> Hydroxypyruvate + NADH + H+ (R01388, EC 1.1.1.26). Catalysed by glyoxylate reductase: CHH26_07770.
Glycine <=> Ammonia. Glycine + Tetrahydrofolate + NAD+ <=> 5,10-Methylenetetrahydrofolate + Ammonia + CO2 + NADH + H+ (R01221, EC 1.4.1.27). Catalysed by glycine cleavage system P protein (glycine dehydrogenase) subunit 1: CHH26_13715; glycine cleavage system P protein (glycine dehydrogenase) subunit 2: CHH26_13710; dihydrolipoyl dehydrogenase: lpdA (CHH26_06455), lpdA (CHH26_08255); glycine cleavage system T protein (aminomethyltransferase): CHH26_13725; glycine cleavage system H protein: gcvH (CHH26_13720).
Demethylmenaquinol <=> Menaquinol. Demethylmenaquinol + S-Adenosyl-L-methionine <=> Menaquinol + S-Adenosyl-L-homocysteine (R09736, EC 2.1.1.163). Catalysed by demethylmenaquinone methyltransferase / 2-methoxy-6-polyprenyl-1,4-benzoquinol methylase: ubiE.
D-Fructose 6-phosphate <=> D-Mannose 6-phosphate. D-Mannose 6-phosphate <=> D-Fructose 6-phosphate (R00772, EC 5.3.1.8). Catalysed by mannose-6-phosphate isomerase: CHH26_06850, CHH26_13040.
D-Mannose 6-phosphate <=> D-Mannose 1-phosphate (R01818, EC 5.4.2.8). Catalysed by phosphomannomutase: CHH26_01610.
D-Mannose 1-phosphate <=> GDP-mannose. GTP + D-Mannose 1-phosphate <=> Diphosphate + GDP-mannose (R00885, EC 2.7.7.13). Catalysed by mannose-1-phosphate guanylyltransferase: CHH26_06855, CHH26_13045.
Glycine <=> 5-Aminolevulinate. Succinyl-CoA + Glycine <=> 5-Aminolevulinate + CoA + CO2 (R00830, EC 2.3.1.37). Catalysed by 5-aminolevulinate synthase: hemA (CHH26_06005).
Anthraniloyl-CoA <=> 2-Methylquinolin-4-ol. Anthraniloyl-CoA + 2 Malonyl-CoA <=> 2-Methylquinolin-4-ol + 3 CO2 + 3 CoA (R12049, EC 2.3.1.-). Catalysed by acyl carrier protein: CHH26_01870, CHH26_07610, CHH26_10480.
Indoleglycerol phosphate <=> Indole. Indoleglycerol phosphate <=> Indole + D-Glyceraldehyde 3-phosphate (R02340, EC 4.2.1.20). Catalysed by tryptophan synthase alpha chain: CHH26_06935; tryptophan synthase beta chain: trpB.
L-Methionine <=> S-Adenosyl-L-methionine. Orthophosphate + Diphosphate + S-Adenosyl-L-methionine <=> ATP + L-Methionine + H2O (R00177, EC 2.5.1.6). Catalysed by S-adenosylmethionine synthetase: CHH26_01995.
L-Tryptophan <=> 7-Chloro-L-tryptophan. L-Tryptophan + FADH2 + Cl- + Oxygen + H+ <=> 7-Chloro-L-tryptophan + FAD + 2 H2O (R09570, EC 1.14.19.9). Catalysed by tryptophan 7-halogenase: CHH26_02865, CHH26_09190, CHH26_09195, CHH26_09355.
Canthaxanthin <=> Phoenicoxanthin. Canthaxanthin + 2 Reduced ferredoxin + H+ + Oxygen <=> Phoenicoxanthin + 2 Oxidized ferredoxin + H2O (R07568, EC 1.14.15.24). Catalysed by beta-carotene 3-hydroxylase: CHH26_04735.
Phoenicoxanthin <=> Astaxanthin. Phoenicoxanthin + 2 Reduced ferredoxin + H+ + Oxygen <=> Astaxanthin + 2 Oxidized ferredoxin + H2O (R07572, EC 1.14.15.24). Catalysed by beta-carotene 3-hydroxylase: CHH26_04735.
L-Arogenate <=> L-Phenylalanine. L-Arogenate <=> L-Phenylalanine + H2O + CO2 (R00691, EC 4.2.1.51). Catalysed by prephenate dehydratase: CHH26_14890.
L-Glutamate + L-Cysteine => gamma-L-Glutamyl-L-cysteine. ATP + L-Glutamate + L-Cysteine <=> ADP + Orthophosphate + gamma-L-Glutamyl-L-cysteine (R00894, EC 6.3.2.2). Catalysed by glutamate---cysteine ligase: CHH26_11060.
L-Histidine => Hercynine. L-Histidine + 3 S-Adenosyl-L-methionine + H+ <=> Hercynine + 3 S-Adenosyl-L-homocysteine (R01169, EC 2.1.1.44). Catalysed by L-histidine Nalpha-methyltransferase: egtD (CHH26_05895).

Name of this pathway: Biosynthesis of secondary metabolites - Qipengyuania flava
KEGG pathway efv01110
Class: Pathway map
